Methylococcus capsulatus str. Bath (ModelSEED/ProjectNotebooks): Exchange and demand reactions
Organism: Methylococcus capsulatus str. Bath
52 reactions.

Boundary reactions, extracellular space, both ways: Ala-Gln; NH3; Sulfate; L-alanylglycine; CO2; Spermidine; Gly-Phe; Molybdate; Ala-Leu; gly-asn-L; H2S2O3; gly-glu-L; Hg2+; K+; met-L-ala-L; Phosphate; Nitrite; O2; Urea; L-Proline; Putrescine; Nitrate; Gly-Leu; Thiamin; Cl-; fe3; Cys-Gly; H2O; gly-pro-L; Gly-Tyr; Zn2+; ala-L-glu-L; Cu2+; Mg; Co2+; Cd2+; Ala-His; ala-L-Thr-L; ala-L-asp-L; Pb; Glycerol-3-phosphate; Gly-Gln; Na+; Gly-Met; Ca2+; Fe2+; Cbl; Gly-Cys; H+; gly-asp-L; Mn2+.

Boundary reactions, cytosol, both ways: Biomass.